MGYG000313469.gff (ParkinsonLab/ChickenGIT_modeling): dimethyl sulfide biosynthesis from methionine
Organism: an organism or community that the file does not name
4 reactions and 2 genes.

- H2O + L-Methionine => NH3 + MTTL + 2-Oxobutyrate in the cytosol. L-methionine methanethiol-lyase (deaminating;2-oxobutanoate-forming) (EC 4.4.1.11), encoded by MGYG000313469_136_334_1581 or MGYG000313469_3_14044_15282.
- H2O + Selenomethionine <=> NH3 + 2-Oxobutyrate + Methaneselenol in the cytosol. Selenomethionine methanethiol-lyase (deaminating) (EC 4.4.1.11), encoded by MGYG000313469_136_334_1581 or MGYG000313469_3_14044_15282.
- L-Methionine <=> MTTL + 2-Aminobut-2-enoate in the cytosol. L-methionine methanethiol-lyase (EC 4.4.1.11), encoded by MGYG000313469_136_334_1581 or MGYG000313469_3_14044_15282.
- H2O + 2-Aminobut-2-enoate => NH3 + 2-Oxobutyrate in the cytosol. 2-Aminobut-2-enoate aminohydrolase (spontaneous) (EC 4.4.1.11), encoded by MGYG000313469_136_334_1581 or MGYG000313469_3_14044_15282.